3C02 (sirno/niche_expansion_data): Tyrosine metabolism
Organism: an organism or community that the file does not name
3 reactions and 1 gene.
The model file names no subsystems; reactions are grouped by the subsystem or pathway that their identifiers have in BiGG, VMH, KEGG or MetaCyc, so a group may be only a fragment of its pathway.

- H2O + NAD+ + 2-Hydroxy-5-carboxymethylmuconate-Semialdehyde -> 2 H+ + NADH + 5-Carboxymethyl-2-hydroxymuconate in the cytosol. 4 carboxy 2 hydroxymuconate 6 semialdehyde dehydrogenase (EC 1.2.1.60), no gene assigned.
- 5-Carboxymethyl-2-hydroxymuconate -> 5-Carboxy-2-oxohept-3-enedioate in the cytosol. 5 carboxymethyl 2 hydroxymuconate delta isomerase (EC 5.3.3.10), no gene assigned.
- 2-Hydroxyhepta-2-4-dienedioate <-> 2-Oxohept-3-ene-1,7-dioate in the cytosol. 2-hydroxyhepta-2,4-diene-1,7-dioate isomerase, encoded by SEED_fig_666_1483_peg_4031.